One subsystem of EMBL GEMs Rubeoparvulum massiliense mt6, a genome-scale metabolic model of Rubeoparvulum massiliense mt6: 6 reactions and 6 genes.
The model file names no subsystems; reactions are grouped by the subsystem or pathway that their identifiers have in BiGG, VMH, KEGG or MetaCyc, so a group may be only a fragment of its pathway.

reaction | equation | compartment | EC | gene rule | PMID
Acetyl CoA C acyltransferase  decanoyl CoA | Acetyl-CoA + Decanoyl CoA <-> 3-Oxododecanoyl-CoA + CoA | cytosol | 2.3.1.16 | WP_048601293.1 | -
Acetyl CoA C acyltransferase  dodecanoyl CoA | Acetyl-CoA + Dodecanoyl CoA n C120CoA <-> 3-Oxotetradecanoyl-CoA + CoA | cytosol | - | WP_048601293.1 | -
Acyl CoA dehydrogenase  2 methylbutnoyl CoA | O2 + 2 2-Methylbutanoyl-CoA -> 2 H2O + 2 Trans-2-Methylbut-2-enoyl-CoA | cytosol | 1.3.99.2 | WP_048600307.1 or WP_048601292.1 | -
Acyl CoA dehydrogenase  decanoyl CoA | NAD+ + Decanoyl CoA <-> Trans-Dec-2-enoyl-CoA + H+ + NADH | cytosol | 1.1.1, 1.3.99.3 | WP_048601533.1 or WP_048601534.1 | -
Acyl CoA dehydrogenase  dodecanoyl CoA | NAD+ + Dodecanoyl CoA n C120CoA <-> H+ + NADH + Trans Dodec 2 enoyl CoA | cytosol | - | WP_048601533.1 or WP_048601534.1 | -
3 hydroxyacyl CoA dehydrogenase | NAD+ + 3-Hydroxy-2-methylpropanoate -> H+ + NADH + S Methylmalonate semialdehyde | cytosol | - | WP_048601294.1 | -

Genes: WP_048601293.1, WP_048600307.1, WP_048601292.1, WP_048601533.1, WP_048601534.1, WP_048601294.1

Subsystem: Lipids